De Novo Triacylglycerol Biosynthesis TG(20:0/i-21:0/a-21:0) (PW142530)

Organism: Mus musculus
Category: Metabolic
Propagated by homology from PW035248

Description:
A triglyceride (TG, triacylglycerol, TAG, or triacylglyceride) is an ester derived from glycerol and three fatty acids. Triglycerides are the main constituents of body fat in humans and other animals, as well as vegetable fat. They are also present in the blood to enable the bidirectional transference of adipose fat and blood glucose from the liver, and are a major component of human skin oils. (Wikipedia) De novo biosynthesis of triglycerides is also known as the phosphatidic acid pathway, and it is mainly associated with the liver and adipose tissue. All membrane-localized enzymes are coloured dark green in the image. First, dihydroxyacetone phosphate (or glycerone phosphate) from glycolysis is used by the cytosolic enzyme glycerol-3-phosphate dehydrogenase [NAD(+)] to synthesize sn-glycerol 3-phosphate. Second, the mitochondrial outer membrane enzyme glycerol-3-phosphate acyltransferase esterifies an acyl-group to the sn-1 position of sn-glycerol 3-phosphate to form 1-acyl-sn-glycerol 3-phosphate (lysophosphatidic acid or LPA). The next three steps are localized to the endoplasmic reticulum membrane. The enzyme 1-acyl-sn-glycerol-3-phosphate acyltransferase converts LPA into phosphatidic acid (1,2-diacyl-sn-glycerol 3-phosphate) by esterifying an acyl-group to the sn-2 position of the glycerol backbone. Next, magnesium-dependent phosphatidate phosphatase catalyzes the conversion of phosphatidic acid into diacylglycerol. Last, the enzyme diacylglycerol O-acyltransferase synthesizes triacylglycerol from diacylglycerol and a fatty acyl-CoA.

Reactions among these elements:
1. Dihydroxyacetone phosphate + NADH => Glycerol 3-phosphate + NAD; catalysed by Glycerol-3-phosphate dehydrogenase [NAD(+)], cytoplasmic (Gpd1)
2. Eicosanoyl-CoA + Glycerol 3-phosphate => Coenzyme A + LysoPA(20:0/0:0); catalysed by Glycerol-3-phosphate acyltransferase (Gpam)
3. LysoPA(20:0/0:0) + Isoheneicosanoyl-CoA => Coenzyme A + PA(20:0/i-21:0); catalysed by 1-Acyl-sn-glycerol-3-phosphate acyltransferase (Agpat2)
4. PA(20:0/i-21:0) + Water => DG(20:0/i-21:0/0:0) + Phosphate; catalysed by Phosphatidate phosphatase (Lpin1)
5. DG(20:0/i-21:0/0:0) + Anteisoheneicosanoyl-CoA => TG(20:0/i-21:0/a-21:0) + Coenzyme A; catalysed by Diacylglycerol O-acyltransferase

Proteins:
Glycerol-3-phosphate dehydrogenase [NAD(+)], cytoplasmic (Gpd1, P13707); Glycerol-3-phosphate dehydrogenase [NAD(+)], cytoplasmic (Gpd1, Q5DTS5); Glycerol-3-phosphate acyltransferase; 1-acyl-sn-glycerol-3-phosphate acyltransferase

Genes in the diagram:
Gpam, Agpat1, Lpin1, Dgat1

Metabolites:
Anteisoheneicosanoyl-CoA; Coenzyme A; DG(20:0/i-21:0/0:0); Dihydroxyacetone phosphate; Eicosanoyl-CoA; Glycerol 3-phosphate; Hydrogen Ion; Isoheneicosanoyl-CoA; LysoPA(20:0/0:0); NAD; NADH; PA(20:0/i-21:0); Phosphate; TG(20:0/i-21:0/a-21:0); Water